Model Exported from COBRA Toolbox (emilpaulitz/PCM): phosphatidylglycerol synthesis, chloroplast
Organism: an organism or community that the file does not name
7 reactions and 7 genes.

1. palmitoyl-glycerolipid 3-E-desaturase, EC 1.14.19.43
   O2, oxygen [chloroplast] + 2 H+, proton [chloroplast] + 2 Reduced ferredoxin [chloroplast] + [GP0401] PG(18:1(9Z)/16:0), prokaryotic [chloroplastMembrane] + 45.0049 prot_G00309 [chloroplast] => 2 H2O, water [chloroplast] + 2 Oxidized ferredoxin [chloroplast] + [GP0401] PG(18:1(9Z)/16:1(3E)), prokaryotic [chloroplastMembrane]
   Genes: ATYo_0_1G55270

2. phosphatidylglycerol-phosphate phosphatase, EC 3.1.3.27
   H2O, water [chloroplast] + [GP0501] PGP(18:1(9Z)/16:0), prokaryotic [chloroplastMembrane] + 0.374375 prot_G00648 [chloroplast] => Orthophosphate [chloroplast] + [GP0401] PG(18:1(9Z)/16:0), prokaryotic [chloroplastMembrane]
   Genes: ATYo_0_3G53640

3. palmitoyl-glycerolipid 3-E-desaturase, EC 1.14.19.43
   O2, oxygen [chloroplast] + 2 H+, proton [chloroplast] + 2 Reduced ferredoxin [chloroplast] + [GP0401] PG(18:1(9Z)/16:0), prokaryotic [chloroplastMembrane] + 43.2778 prot_G00633 [chloroplast] => 2 H2O, water [chloroplast] + 2 Oxidized ferredoxin [chloroplast] + [GP0401] PG(18:1(9Z)/16:1(3E)), prokaryotic [chloroplastMembrane]
   Genes: ATYo_0_2G22350

4. omega-6 fatty acid desaturase, chloroplastic, EC 1.14.19.23
   O2, oxygen [chloroplast] + 2 H+, proton [chloroplast] + 2 Reduced ferredoxin [chloroplast] + [GP0401] PG(18:1(9Z)/16:1(3E)), prokaryotic [chloroplastMembrane] + 91.6688 prot_G01097 [chloroplast] => 2 H2O, water [chloroplast] + 2 Oxidized ferredoxin [chloroplast] + [GP0401] PG(18:2(9Z,12Z)/16:1(3E)), prokaryotic [chloroplastMembrane]
   Genes: ATYo_0_4G38360

5. sn-2 acyl-lipid omega-3 desaturase, chloroplastic, EC 1.14.19.35
   O2, oxygen [chloroplast] + 2 H+, proton [chloroplast] + 2 Reduced ferredoxin [chloroplast] + [GP0401] PG(18:2(9Z,12Z)/16:1(3E)), prokaryotic [chloroplastMembrane] + 70.4346 prot_G00673 [chloroplast] => 2 H2O, water [chloroplast] + 2 Oxidized ferredoxin [chloroplast] + [GP0401] PG(18:3(9Z,12Z,15Z)/16:1(3E)), prokaryotic [chloroplastMembrane]
   Genes: ATYo_0_3G20060

6. sn-2 acyl-lipid omega-3 desaturase, chloroplastic, EC 1.14.19.35
   O2, oxygen [chloroplast] + 2 H+, proton [chloroplast] + 2 Reduced ferredoxin [chloroplast] + [GP0401] PG(18:2(9Z,12Z)/16:1(3E)), prokaryotic [chloroplastMembrane] + 69.0637 prot_G01254 [chloroplast] => 2 H2O, water [chloroplast] + 2 Oxidized ferredoxin [chloroplast] + [GP0401] PG(18:3(9Z,12Z,15Z)/16:1(3E)), prokaryotic [chloroplastMembrane]
   Genes: ATYo_0_5G14280

7. palmitoyl-glycerolipid 3-E-desaturase, EC 1.14.19.43
   O2, oxygen [chloroplast] + 2 H+, proton [chloroplast] + 2 Reduced ferredoxin [chloroplast] + [GP0401] PG(18:1(9Z)/16:0), prokaryotic [chloroplastMembrane] + 50.1716 prot_G01186 [chloroplast] => 2 H2O, water [chloroplast] + 2 Oxidized ferredoxin [chloroplast] + [GP0401] PG(18:1(9Z)/16:1(3E)), prokaryotic [chloroplastMembrane]
   Genes: ATYo_0_4G34380

Genes: ATYo_0_1G55270, ATYo_0_2G22350, ATYo_0_4G34380, ATYo_0_4G38360, ATYo_0_3G20060, ATYo_0_5G14280, ATYo_0_3G53640